Pathway: Homologous recombination - Paenibacillus sp. FSL H7-0357
KEGG pathway paeh03440
Organism: Paenibacillus sp. FSL H7-0357 (Prokaryotes > Bacteria > Bacilli > Paenibacillus)
Genes are placed on KEGG's reference pathway by orthology. The organism may not use every step.
Class: Genetic Information Processing > Replication and repair

Homologous recombination (HR) is essential for the accurate repair of DNA double-strand breaks (DSBs), potentially lethal lesions. HR takes place in the late S-G2 phase of the cell cycle and involves the generation of a single-stranded region of DNA, followed by strand invasion, formation of a Holliday junction, DNA synthesis using the intact strand as a template, branch migration and resolution. It is investigated that RecA/Rad51 family proteins play a central role. The breast cancer susceptibility protein Brca2 and the RecQ helicase BLM (Bloom syndrome mutated) are tumor suppressors that maintain genome integrity, at least in part, through HR.

## Genes
- H70357_27455: single-stranded DNA exonuclease [K07462; EC 3.1.-.-]
- H70357_31150: hypothetical protein [K07462; EC 3.1.-.-]
- H70357_35260: single-stranded DNA-binding protein [K03111]
- H70357_00020: recombinase RecF [K03629]
- H70357_26845: DNA recombination protein RecO [K03584]
- H70357_00650: recombinase RecR [K06187]
- H70357_21140: recombinase RecA [K03553]
- H70357_11315: DNA polymerase I [K02335; EC 2.7.7.7]
- H70357_27525: ATP-dependent DNA helicase RuvA [K03550]
- H70357_27520: ATP-dependent DNA helicase RuvB [K03551; EC 5.6.2.4]
- H70357_27530: Holliday junction resolvase [K01159; EC 3.1.21.10]
- H70357_15100: ATP-dependent DNA helicase [K03655; EC 5.6.2.4]
- H70357_11170: DNA polymerase III subunit alpha [K02337; EC 2.7.7.7]
- polC (H70357_21330): DNA polymerase III PolC [K03763; EC 2.7.7.7]
- H70357_00010: DNA polymerase III subunit beta [K02338; EC 2.7.7.7]
- H70357_04935: hypothetical protein [K02338; EC 2.7.7.7]
- H70357_00640: DNA polymerase III subunit gamma/tau [K02343; EC 2.7.7.7]
- H70357_27125: DNA polymerase III subunit delta [K02340; EC 2.7.7.7]
- H70357_00100: ATPase [K02341; EC 2.7.7.7]
- H70357_07520: DNA polymerase III subunit epsilon [K02342; EC 2.7.7.7]
- H70357_12930: DNA polymerase III subunit epsilon [K02342; EC 2.7.7.7]
- H70357_15035: primosomal protein DnaI [K04066; EC 5.6.2.4]
